Histidine metabolism in Escherichia coli 174900
Subsystem of AGORA2 Escherichia coli 174900, a genome-scale metabolic model of Escherichia coli 174900, version 2.01. It holds 16 reactions and 17 genes.

- ATP + 5-Phospho-alpha-D-ribose 1-diphosphate → Diphosphate + 1-(5-Phosphoribosyl)-ATP in the cytosol. ATP phosphoribosyltransferase (EC 2.4.2.17), encoded by 1116003.3.2403_1.peg.
- H2O + 1-(5-Phosphoribosyl)-ATP → H+ + Diphosphate + 1-(5-Phosphoribosyl)-AMP in the cytosol. phosphoribosyl-ATP pyrophosphatase (EC 3.6.1.31), encoded by 1116003.3.2410_5_4.peg.
- H2O + 1-(5-Phosphoribosyl)-AMP → 1-(5-Phosphoribosyl)-5-[(5-phosphoribosylamino)methylideneamino]imidazole-4-carboxamide in the cytosol. phosphoribosyl-AMP cyclohydrolase (EC 3.5.4.19), encoded by 1116003.3.2410_5_4.peg.
- 1-(5-Phosphoribosyl)-5-[(5-phosphoribosylamino)methylideneamino]imidazole-4-carboxamide ⇌ 5-[(5-phospho-1-deoxyribulos-1-ylamino)methylideneamino]-1-(5-phosphoribosyl)imidazole-4-carboxamide in the cytosol. 1-(5-phosphoribosyl)-5-[(5-phosphoribosylamino)methylideneamino)imidazole-4-carboxamide isomerase (EC 5.3.1.16), encoded by 1116003.3.2408_6.peg.
- L-glutamine + 5-[(5-phospho-1-deoxyribulos-1-ylamino)methylideneamino]-1-(5-phosphoribosyl)imidazole-4-carboxamide → 5-Amino-1-(5-Phospho-D-ribosyl)imidazole-4-carboxamide + D-erythro-1-(Imidazol-4-yl)glycerol 3-phosphate + L-glutamate + H+ in the cytosol. Imidazole-glycerol-3-phosphate synthase (EC 2.4.2.-), encoded by 1116003.3.2407_7.peg.
- D-erythro-1-(Imidazol-4-yl)glycerol 3-phosphate → H2O + 3-(Imidazol-4-yl)-2-oxopropyl phosphate in the cytosol. imidazoleglycerol-phosphate dehydratase (EC 4.2.1.19), encoded by 1116003.3.2406_11_8.peg.
- 2-Oxoglutarate + L-Histidinol phosphate ⇌ L-glutamate + 3-(Imidazol-4-yl)-2-oxopropyl phosphate in the cytosol. Histidinol-phosphate aminotransferase (EC 2.6.1.9), encoded by 1116003.3.2405_9.peg.
- N-Formimidoyl-L-glutamate + H2O + H+ → Formamide + L-glutamate in the cytosol. formimidoylglutamase (EC 3.5.3.8), encoded by EC174900_RS22995.
- H2O + L-Histidinol phosphate → L-Histidinol + phosphate in the cytosol. histidinol-phosphatase (EC 3.1.3.15), encoded by 1116003.3.2406_11_8.peg.
- H2O + L-Histidinol + 2 NAD+ → 3 H+ + L-histidine + 2 NADH in the cytosol. histidinol dehydrogenase (EC 1.1.1.23), encoded by 1116003.3.2404_15.peg.
- H+ + L-histidine → CO2 + Histamine in the cytosol. Histidine Decarboxylase (EC 4.1.1.22, 4.1.1.28), encoded by EC174900_RS22785 or WP_001005600.1.
- L-Histidinol + NAD+ ⇌ H+ + L-Histidinal + NADH in the cytosol. L-histidinol:NAD+ oxidoreductase, encoded by (WP_001593467.1 or EC174900_RS12350) or (WP_001593467.1 or EC174900_RS12350).
- H2O + L-Histidinal + NAD+ → 2 H+ + L-histidine + NADH in the cytosol. L-histidinal:NAD+ oxidoreductase, encoded by (EC174900_RS12350 or WP_001593467.1) or (EC174900_RS12350 or WP_001593467.1).
- H2O + imidazole-4-acetaldehyde + NAD+ → 2 H+ + imidazol-4-ylacetate + NADH in the cytosol. Imidazole Acetaldeyde Dehydrogenase (EC 1.2.1.3), encoded by WP_001075690.1 or WP_000115948.1 or WP_000153502.1.
- H2O + Indole-3-acetamide → indole-3-acetate + Ammonium in the cytosol. iad[c] amidohydrolase (EC 3.5.1.4), encoded by EC174900_RS02545.
- H2O + N-Formyl-L-aspartate ⇌ L-aspartate + Formate in the cytosol. N-Formyl-L-aspartate amidohydrolase, encoded by EC174900_RS10965.